A KEGG organism pathway
Organism: Erwinia pyrifoliae Ep1/96 (Prokaryotes > Bacteria > Enterobacteria > Erwinia) (part 3 of 3)
Genes are placed on KEGG's reference pathway by orthology. The organism may not use every step.

## Further reactions
  sn-Glycerol 3-phosphate <=> 1-Acyl-sn-glycerol 3-phosphate. sn-Glycerol 3-phosphate + Acyl-CoA <=> 1-Acyl-sn-glycerol 3-phosphate + CoA (R00851, EC 2.3.1.15). Catalysed by glycerol-3-phosphate O-acyltransferase: plsB (EpC_33240).
  sn-Glycerol 3-phosphate <=> 1-Acyl-sn-glycerol 3-phosphate. Acyl phosphate + sn-Glycerol 3-phosphate <=> 1-Acyl-sn-glycerol 3-phosphate + Orthophosphate (R12241, EC 2.3.1.275). Catalysed by acyl phosphate:glycerol-3-phosphate acyltransferase: EpC_04230.
  D-Ribulose 5-phosphate <=> D-Xylulose 5-phosphate (R01529, EC 5.1.3.1). Catalysed by ribulose-phosphate 3-epimerase: rpe (EpC_34110).
  2-Polyprenyl-6-methoxyphenol <=> 2-Polyprenyl-6-methoxy-1,4-benzoquinone. 2-Polyprenyl-6-methoxyphenol + Oxygen <=> 2-Polyprenyl-6-methoxy-1,4-benzoquinone + H2O (R08773, EC 1.14.13.-). Catalysed by 2-octaprenyl-6-methoxyphenol hydroxylase: visB.
  2-Polyprenyl-6-methoxy-1,4-benzoquinone <=> 2-Polyprenyl-3-methyl-6-methoxy-1,4-benzoquinone. 2-Polyprenyl-6-methoxy-1,4-benzoquinone + S-Adenosyl-L-methionine <=> 2-Polyprenyl-3-methyl-6-methoxy-1,4-benzoquinone + S-Adenosyl-L-homocysteine (R08774). Catalysed by demethylmenaquinone methyltransferase / 2-methoxy-6-polyprenyl-1,4-benzoquinol methylase: ubiE.
  2-Polyprenyl-3-methyl-6-methoxy-1,4-benzoquinone <=> 2-Polyprenyl-3-methyl-5-hydroxy-6-methoxy-1,4-benzoquinone. 2-Polyprenyl-3-methyl-6-methoxy-1,4-benzoquinone + Reduced acceptor + Oxygen <=> 2-Polyprenyl-3-methyl-5-hydroxy-6-methoxy-1,4-benzoquinone + Acceptor + H2O (R08775, EC 1.14.13.-). Catalysed by 3-demethoxyubiquinol 3-hydroxylase: ubiF.
  D-Fructose 6-phosphate <=> D-Fructose 1,6-bisphosphate. ATP + D-Fructose 6-phosphate <=> ADP + D-Fructose 1,6-bisphosphate (R00756, EC 2.7.1.11). Catalysed by 6-phosphofructokinase 1: pfkA (EpC_01090).
  D-Fructose 1,6-bisphosphate <=> Glycerone phosphate + D-Glyceraldehyde 3-phosphate (R01068, EC 4.1.2.13). Catalysed by fructose-bisphosphate aldolase, class II: fba (EpC_29650).
  D-Glyceraldehyde 3-phosphate <=> Glycerone phosphate (R01015, EC 5.3.1.1). Catalysed by triosephosphate isomerase (TIM): tpiA (EpC_01260).
  D-Glyceraldehyde 3-phosphate <=> 3-Phospho-D-glyceroyl phosphate. D-Glyceraldehyde 3-phosphate + Orthophosphate + NAD+ <=> 3-Phospho-D-glyceroyl phosphate + NADH + H+ (R01061, EC 1.2.1.12). Catalysed by glyceraldehyde 3-phosphate dehydrogenase (phosphorylating): gapA (EpC_16320).
  D-Glyceraldehyde 3-phosphate + D-Fructose 6-phosphate <=> D-Erythrose 4-phosphate + D-Xylulose 5-phosphate. D-Fructose 6-phosphate + D-Glyceraldehyde 3-phosphate <=> D-Erythrose 4-phosphate + D-Xylulose 5-phosphate (R01067, EC 2.2.1.1). Catalysed by transketolase: tktA (EpC_11280), tktA (EpC_29680).
  D-Glyceraldehyde 3-phosphate + Sedoheptulose 7-phosphate <=> D-Xylulose 5-phosphate + D-Ribose 5-phosphate. Sedoheptulose 7-phosphate + D-Glyceraldehyde 3-phosphate <=> D-Ribose 5-phosphate + D-Xylulose 5-phosphate (R01641, EC 2.2.1.1). Catalysed by transketolase: tktA.
  D-Ribose 5-phosphate <=> 5-Phospho-alpha-D-ribose 1-diphosphate. ATP + D-Ribose 5-phosphate <=> AMP + 5-Phospho-alpha-D-ribose 1-diphosphate (R01049, EC 2.7.6.1). Catalysed by ribose-phosphate pyrophosphokinase: prs (EpC_19720).
  D-Ribose 5-phosphate <=> D-Ribulose 5-phosphate (R01056, EC 5.3.1.6). Catalysed by ribose 5-phosphate isomerase A: rpiA (EpC_29520).
  D-Glyceraldehyde 3-phosphate + Sedoheptulose 7-phosphate <=> D-Erythrose 4-phosphate + D-Fructose 6-phosphate. Sedoheptulose 7-phosphate + D-Glyceraldehyde 3-phosphate <=> D-Erythrose 4-phosphate + D-Fructose 6-phosphate (R08575, EC 2.2.1.2). Catalysed by transaldolase: talB (EpC_06900), talA (EpC_11290).
  D-Fructose 6-phosphate <=> D-Fructose 1,6-bisphosphate. D-Fructose 1,6-bisphosphate + H2O <=> D-Fructose 6-phosphate + Orthophosphate (R00762, EC 3.1.3.11). Catalysed by fructose-1,6-bisphosphatase II: glpX (EpC_01320); fructose-1,6-bisphosphatase I: fbp (EpC_05290).
  2-Oxoadipate <=> Glutaryl-CoA. 2-Oxoadipate + CoA + NAD+ <=> Glutaryl-CoA + CO2 + NADH + H+ (R01933, EC 1.2.1.-). Catalysed by dihydrolipoyl dehydrogenase: lpdA; 2-oxoglutarate dehydrogenase E2 component (dihydrolipoamide succinyltransferase): sucB.
  Indole <=> L-Tryptophan. L-Serine + Indole <=> L-Tryptophan + H2O (R00674, EC 4.2.1.20). Catalysed by tryptophan synthase alpha chain: trpA; tryptophan synthase beta chain: trpB.
  S-Adenosyl-L-methionine <=> S-Adenosylmethioninamine. S-Adenosyl-L-methionine + H+ <=> S-Adenosylmethioninamine + CO2 (R00178, EC 4.1.1.50). Catalysed by S-adenosylmethionine decarboxylase: EpC_01130, speD (EpC_08200).
  Shikimate <=> 3-Dehydroshikimate. Shikimate + PQQ <=> 3-Dehydroshikimate + PQQH2 (R02415, EC 1.1.5.8). Catalysed by quinate dehydrogenase (quinone): quiA (EpC_10520).
  L-Arginine <=> Agmatine. L-Arginine <=> Agmatine + CO2 (R00566, EC 4.1.1.19). Catalysed by arginine decarboxylase: speA (EpC_29740).
  Agmatine <=> Putrescine. Agmatine + H2O <=> Putrescine + Urea (R01157, EC 3.5.3.11). Catalysed by agmatinase: speB (EpC_29720).
  Prephenate <=> 3-(4-Hydroxyphenyl)pyruvate. Prephenate + NAD+ <=> 3-(4-Hydroxyphenyl)pyruvate + CO2 + NADH + H+ (R01728, EC 1.3.1.12). Catalysed by chorismate mutase / prephenate dehydrogenase: tyrA.
  Isocitrate <=> Oxalosuccinate. Isocitrate + NADP+ <=> Oxalosuccinate + NADPH + H+ (R01899, EC 1.1.1.42). Catalysed by isocitrate dehydrogenase: icd (EpC_20880).
  Oxalosuccinate <=> 2-Oxoglutarate. Oxalosuccinate <=> 2-Oxoglutarate + CO2 (R00268, EC 1.1.1.42). Catalysed by isocitrate dehydrogenase: icd.
  (S)-Malate <=> Oxaloacetate. (S)-Malate + Quinone <=> Oxaloacetate + Hydroquinone (R00361, EC 1.1.5.4). Catalysed by malate dehydrogenase (quinone): mqo (EpC_01250), mqo (EpC_18130).
  (S)-Malate <=> Fumarate. (S)-Malate <=> Fumarate + H2O (R01082, EC 4.2.1.2). Catalysed by fumarate hydratase, class I: fumA (EpC_20170); fumarate hydratase, class II: fumC (EpC_18520).
  D-Glucose 1-phosphate <=> alpha-D-Glucose 6-phosphate (R00959, EC 5.4.2.2). Catalysed by phosphoglucomutase: pgm (EpC_24560).
  alpha-D-Glucose 6-phosphate <=> beta-D-Glucose 6-phosphate (R02739, EC 5.1.3.15, 5.3.1.9). Catalysed by glucose-6-phosphate 1-epimerase: EpC_16310; glucose-6-phosphate isomerase: pgi (EpC_33320).
  beta-D-Glucose 6-phosphate <=> D-Glucono-1,5-lactone 6-phosphate. beta-D-Glucose 6-phosphate + NADP+ <=> D-Glucono-1,5-lactone 6-phosphate + NADPH + H+ (R02736, EC 1.1.1.363, 1.1.1.49). Catalysed by glucose-6-phosphate 1-dehydrogenase: zwf (EpC_15740).
  D-Glucono-1,5-lactone 6-phosphate <=> 6-Phospho-D-gluconate. D-Glucono-1,5-lactone 6-phosphate + H2O <=> 6-Phospho-D-gluconate (R02035, EC 3.1.1.31). Catalysed by 6-phosphogluconolactonase: pgl (EpC_24030).
  6-Phospho-D-gluconate <=> D-Ribulose 5-phosphate. 6-Phospho-D-gluconate + NADP+ <=> D-Ribulose 5-phosphate + CO2 + NADPH + H+ (R01528, EC 1.1.1.44). Catalysed by 6-phosphogluconate dehydrogenase: gnd (EpC_14090).
  6-Phospho-D-gluconate <=> D-Ribulose 5-phosphate. 6-Phospho-D-gluconate + NAD+ <=> D-Ribulose 5-phosphate + CO2 + NADH + H+ (R10221, EC 1.1.1.343). Catalysed by 6-phosphogluconate dehydrogenase: gnd.
  beta-D-Glucose 6-phosphate <=> D-Glucono-1,5-lactone 6-phosphate. beta-D-Glucose 6-phosphate + NAD+ <=> D-Glucono-1,5-lactone 6-phosphate + NADH + H+ (R10907, EC 1.1.1.363). Catalysed by glucose-6-phosphate 1-dehydrogenase: zwf.
  alpha-D-Glucose 6-phosphate <=> beta-D-Fructose 6-phosphate (R02740, EC 5.3.1.9). Catalysed by glucose-6-phosphate isomerase: pgi.
  alpha-D-Glucose 6-phosphate <=> D-Fructose 6-phosphate (R13199, EC 5.3.1.9). Catalysed by glucose-6-phosphate isomerase: pgi.
  D-Glucose 1-phosphate <=> D-Glucose 6-phosphate (R08639, EC 5.4.2.2). Catalysed by phosphoglucomutase: pgm.
  D-Glucose 6-phosphate <=> D-Glucose. ATP + D-Glucose <=> ADP + D-Glucose 6-phosphate (R00299, EC 2.7.1.2). Catalysed by glucokinase: glk (EpC_11620).
  D-Glucono-1,5-lactone <=> D-Gluconic acid. D-Glucono-1,5-lactone + H2O <=> D-Gluconic acid (R01519, EC 3.1.1.17). Catalysed by gluconolactonase: gnl (EpC_35620).
  D-Gluconic acid <=> 6-Phospho-D-gluconate. ATP + D-Gluconic acid <=> ADP + 6-Phospho-D-gluconate (R01737, EC 2.7.1.12). Catalysed by gluconokinase: gntK (EpC_34640).
  D-Glucose <=> D-Glucono-1,5-lactone. D-Glucose + Ubiquinone <=> D-Glucono-1,5-lactone + Ubiquinol (R06620, EC 1.1.5.2). Catalysed by quinoprotein glucose dehydrogenase: gcd (EpC_25200).
  D-Glucose 6-phosphate <=> D-Fructose 6-phosphate (R00771, EC 5.3.1.9). Catalysed by glucose-6-phosphate isomerase: pgi.
  1D-myo-Inositol 3-phosphate <=> myo-Inositol. 1D-myo-Inositol 3-phosphate + H2O <=> myo-Inositol + Orthophosphate (R01187, EC 3.1.3.25). Catalysed by myo-inositol-1(or 4)-monophosphatase: suhB (EpC_10260).
  myo-Inositol <=> 2,4,6/3,5-Pentahydroxycyclohexanone. myo-Inositol + NAD+ <=> 2,4,6/3,5-Pentahydroxycyclohexanone + NADH + H+ (R01183, EC 1.1.1.18). Catalysed by myo-inositol 2-dehydrogenase / D-chiro-inositol 1-dehydrogenase: iolG (EpC_34990).
  Starch <=> D-Glucose 1-phosphate. Starch + Orthophosphate <=> Amylose + D-Glucose 1-phosphate (R02111, EC 2.4.1.1). Catalysed by glycogen phosphorylase: malP (EpC_34390), glgP (EpC_34560); 4-alpha-glucanotransferase: malQ (EpC_34380).
  Starch <=> Maltose + Dextrin. Starch <=> Dextrin + Maltose (R02112, EC 3.2.1.1). Catalysed by alpha-amylase: amyA (EpC_14960).
  Maltodextrin <=> Maltose. Maltodextrin + H2O <=> Maltose (R11262, EC 3.2.1.1). Catalysed by alpha-amylase: amyA.
  alpha,alpha-Trehalose <=> D-Glucose. alpha,alpha-Trehalose + H2O <=> 2 D-Glucose (R00010, EC 3.2.1.28). Catalysed by alpha,alpha-trehalase: treA (EpC_20200), treF (EpC_32500).
  L-Homoserine <=> O-Succinyl-L-homoserine. Succinyl-CoA + L-Homoserine <=> CoA + O-Succinyl-L-homoserine (R01777, EC 2.3.1.46). Catalysed by homoserine O-succinyltransferase/O-acetyltransferase: metA (EpC_33350).
  O-Succinyl-L-homoserine <=> Succinate + L-Cystathionine. O-Succinyl-L-homoserine + L-Cysteine <=> L-Cystathionine + Succinate (R03260, EC 2.5.1.48). Catalysed by cystathionine gamma-synthase: metB (EpC_01500).
  Succinate <=> Succinyl-CoA. ATP + Succinate + CoA <=> ADP + Orthophosphate + Succinyl-CoA (R00405, EC 6.2.1.5). Catalysed by succinyl-CoA synthetase alpha subunit: sucD (EpC_24350); succinyl-CoA synthetase beta subunit: sucC (EpC_24360).
  Succinate <=> Fumarate. Quinone + Succinate <=> Hydroquinone + Fumarate (R02164, EC 1.3.5.1). Catalysed by succinate dehydrogenase flavoprotein subunit: sdhA (EpC_24400); succinate dehydrogenase iron-sulfur subunit: sdhB (EpC_24390); succinate dehydrogenase cytochrome b subunit: sdhC (EpC_24420); succinate dehydrogenase membrane anchor subunit: sdhD (EpC_24410).
  L-Threonine <=> Glycine. L-Threonine <=> Glycine + Acetaldehyde (R00751, EC 4.1.2.48). Catalysed by threonine aldolase: EpC_22970.
  L-Threonine <=> 2-Oxobutanoate. L-Threonine <=> 2-Oxobutanoate + Ammonia (R00996, EC 4.3.1.19). Catalysed by threonine dehydratase: ilvA.
  Fe-coproporphyrin III <=> Coproporphyrin III. Fe-coproporphyrin III + 2 H+ <=> Coproporphyrin III + Fe2+ (R11329, EC 4.99.1.9). Catalysed by protoporphyrin/coproporphyrin ferrochelatase: hemH.
  Aminofructose 6-phosphate <=> Iminoerythrose 4-phosphate. Aminofructose 6-phosphate + D-Ribose 5-phosphate <=> Iminoerythrose 4-phosphate + Sedoheptulose 7-phosphate (R06590, EC 2.2.1.1). Catalysed by transketolase: tktA.
  AMP <=> ADP. ATP + AMP <=> 2 ADP (R00127, EC 2.7.4.3). Catalysed by adenylate kinase: adk (EpC_25750).
  IMP <=> 1-(5'-Phosphoribosyl)-5-formamido-4-imidazolecarboxamide. IMP + H2O <=> 1-(5'-Phosphoribosyl)-5-formamido-4-imidazolecarboxamide (R01127, EC 3.5.4.10). Catalysed by phosphoribosylaminoimidazolecarboxamide formyltransferase / IMP cyclohydrolase: purH (EpC_02700).
  IMP <=> Xanthosine 5'-phosphate. IMP + NAD+ + H2O <=> Xanthosine 5'-phosphate + NADH + H+ (R01130, EC 1.1.1.205). Catalysed by IMP dehydrogenase: imdH (EpC_10560).
  Xanthosine 5'-phosphate <=> Xanthine. Xanthosine 5'-phosphate + Diphosphate <=> Xanthine + 5-Phospho-alpha-D-ribose 1-diphosphate (R02142, EC 2.4.2.22, 2.4.2.8). Catalysed by hypoxanthine phosphoribosyltransferase: hpt (EpC_08350); xanthine phosphoribosyltransferase: gpt (EpC_27200).
  Xanthosine 5'-phosphate <=> Xanthosine. Xanthosine 5'-phosphate + H2O <=> Xanthosine + Orthophosphate (R02719, EC 3.1.3.5). Catalysed by 5'-nucleotidase: nagD (EpC_24690); 5'/3'-nucleotidase: surE (EpC_28190); 5'-nucleotidase / UDP-sugar diphosphatase: ushA (EpC_25690).
  Xanthosine <=> Xanthine. Xanthosine + Orthophosphate <=> Xanthine + alpha-D-Ribose 1-phosphate (R02297, EC 2.4.2.1). Catalysed by purine-nucleoside phosphorylase: deoD (EpC_06640); purine/pyrimidine-nucleoside phosphorylase: EpC_26760.
  L-Asparagine <=> L-Aspartate. L-Asparagine + H2O <=> L-Aspartate + Ammonia (R00485, EC 3.5.1.1). Catalysed by L-asparaginase: ansA (EpC_16360); L-asparaginase / beta-aspartyl-peptidase: ybiK (EpC_23240).
  Sulfate <=> Adenylyl sulfate. ATP + Sulfate <=> Diphosphate + Adenylyl sulfate (R00529, EC 2.7.7.4). Catalysed by sulfate adenylyltransferase subunit 1: cysN (EpC_28260); sulfate adenylyltransferase subunit 2: cysD (EpC_28270).
  L-Asparagine <=> L-Aspartate. ATP + L-Aspartate + L-Glutamine + H2O <=> AMP + Diphosphate + L-Asparagine + L-Glutamate (R00578, EC 6.3.5.4). Catalysed by asparagine synthase (glutamine-hydrolysing): asn (EpC_03980), asnB (EpC_24700).
  N-Acetylornithine <=> L-Ornithine. N-Acetylornithine + H2O <=> Acetate + L-Ornithine (R00669, EC 3.5.1.16). Catalysed by acetylornithine deacetylase: argE (EpC_01560).
  Ethanol <=> Acetaldehyde. Ethanol + NADP+ <=> Acetaldehyde + NADPH + H+ (R00746, EC 1.1.1.2). Catalysed by alcohol/geraniol dehydrogenase (NADP+): EpC_35100; alcohol dehydrogenase (NADP+): EpC_32960.
  Ethanol <=> Acetaldehyde. Ethanol + NAD+ <=> Acetaldehyde + NADH + H+ (R00754, EC 1.1.1.1). Catalysed by S-(hydroxymethyl)glutathione dehydrogenase / alcohol dehydrogenase: adhC (EpC_13460); alcohol dehydrogenase, propanol-preferring: adhP (EpC_25500).
  5-Phosphoribosylamine <=> 5-Phospho-alpha-D-ribose 1-diphosphate. 5-Phosphoribosylamine + Diphosphate + L-Glutamate <=> L-Glutamine + 5-Phospho-alpha-D-ribose 1-diphosphate + H2O (R01072, EC 2.4.2.14). Catalysed by amidophosphoribosyltransferase: purF (EpC_12320).
  L-Leucine <=> 4-Methyl-2-oxopentanoate. L-Leucine + 2-Oxoglutarate <=> 4-Methyl-2-oxopentanoate + L-Glutamate (R01090, EC 2.6.1.42). Catalysed by branched-chain amino acid aminotransferase: ilvE, EpC_14350.
  Butanoyl-CoA <=> Crotonoyl-CoA. Butanoyl-CoA + NAD+ <=> Crotonoyl-CoA + NADH + H+ (R01171, EC 1.3.1.44). Catalysed by enoyl-[acyl-carrier protein] reductase / trans-2-enoyl-CoA reductase (NAD+): EpC_18330.
  alpha-D-Glucose <=> beta-D-Glucose (R01602, EC 5.1.3.3). Catalysed by aldose 1-epimerase: galM (EpC_24160).
  beta-D-Glucose <=> beta-D-Glucose 6-phosphate. ATP + beta-D-Glucose <=> ADP + beta-D-Glucose 6-phosphate (R01600, EC 2.7.1.2). Catalysed by glucokinase: glk.
  Apo-[acyl-carrier protein] <=> Acyl-carrier protein. CoA + Apo-[acyl-carrier protein] <=> Adenosine 3',5'-bisphosphate + Acyl-carrier protein (R01625, EC 2.7.8.7). Catalysed by holo-[acyl-carrier protein] synthase: acpS (EpC_10090); enterobactin synthetase component D / holo-[acyl-carrier protein] synthase: ngrA.
  alpha-D-Glucose <=> alpha-D-Glucose 6-phosphate. ATP + alpha-D-Glucose <=> ADP + alpha-D-Glucose 6-phosphate (R01786, EC 2.7.1.2). Catalysed by glucokinase: glk.
  (S)-3-Hydroxybutanoyl-CoA <=> Acetoacetyl-CoA. (S)-3-Hydroxybutanoyl-CoA + NAD+ <=> Acetoacetyl-CoA + NADH + H+ (R01975, EC 1.1.1.35). Catalysed by 3-hydroxyacyl-CoA dehydrogenase / enoyl-CoA hydratase / 3-hydroxybutyryl-CoA epimerase: fadJ (EpC_12010); 3-hydroxyacyl-CoA dehydrogenase / enoyl-CoA hydratase / 3-hydroxybutyryl-CoA epimerase / enoyl-CoA isomerase: fadB (EpC_02330).
  N-Acetylornithine <=> N-Acetyl-L-glutamate 5-semialdehyde. N-Acetylornithine + 2-Oxoglutarate <=> N-Acetyl-L-glutamate 5-semialdehyde + L-Glutamate (R02283, EC 2.6.1.11). Catalysed by acetylornithine/N-succinyldiaminopimelate aminotransferase: argD (EpC_34020).
  Prunasin <=> Mandelonitrile. Prunasin + H2O <=> Mandelonitrile + D-Glucose (R02558, EC 3.2.1.21). Catalysed by beta-glucosidase: bglX.
  (R,R)-Butane-2,3-diol <=> (R)-Acetoin. (R,R)-Butane-2,3-diol + NAD+ <=> (R)-Acetoin + NADH + H+ (R02946, EC 1.1.1.4). Catalysed by (R,R)-butanediol dehydrogenase / meso-butanediol dehydrogenase / diacetyl reductase: adhB (EpC_14410).
  Prunasin <=> Amygdalin. Prunasin + D-Glucose <=> Amygdalin + H2O (R02985, EC 3.2.1.21). Catalysed by beta-glucosidase: bglX.
  (S)-3-Hydroxybutanoyl-CoA <=> Crotonoyl-CoA. (S)-3-Hydroxybutanoyl-CoA <=> Crotonoyl-CoA + H2O (R03026, EC 4.2.1.17). Catalysed by 3-hydroxyacyl-CoA dehydrogenase / enoyl-CoA hydratase / 3-hydroxybutyryl-CoA epimerase: fadJ; 3-hydroxyacyl-CoA dehydrogenase / enoyl-CoA hydratase / 3-hydroxybutyryl-CoA epimerase / enoyl-CoA isomerase: fadB.
  5-Phosphoribosylamine <=> 5'-Phosphoribosylglycinamide. ATP + 5-Phosphoribosylamine + Glycine <=> ADP + Orthophosphate + 5'-Phosphoribosylglycinamide (R04144, EC 6.3.4.13). Catalysed by phosphoribosylamine---glycine ligase: purD (EpC_02690).
  5'-Phosphoribosylglycinamide <=> 5'-Phosphoribosyl-N-formylglycinamide. 10-Formyltetrahydrofolate + 5'-Phosphoribosylglycinamide <=> Tetrahydrofolate + 5'-Phosphoribosyl-N-formylglycinamide (R04325, EC 2.1.2.2). Catalysed by phosphoribosylglycinamide formyltransferase 1: purN (EpC_10860).
  5'-Phosphoribosyl-N-formylglycinamide <=> 2-(Formamido)-N1-(5'-phosphoribosyl)acetamidine. ATP + 5'-Phosphoribosyl-N-formylglycinamide + L-Glutamine + H2O <=> ADP + Orthophosphate + 2-(Formamido)-N1-(5'-phosphoribosyl)acetamidine + L-Glutamate (R04463, EC 6.3.5.3). Catalysed by phosphoribosylformylglycinamidine synthase: purL (EpC_10160).
  2-(Formamido)-N1-(5'-phosphoribosyl)acetamidine <=> Aminoimidazole ribotide. ATP + 2-(Formamido)-N1-(5'-phosphoribosyl)acetamidine <=> ADP + Orthophosphate + Aminoimidazole ribotide (R04208, EC 6.3.3.1). Catalysed by phosphoribosylformylglycinamidine cyclo-ligase: purM (EpC_10870).
  Aminoimidazole ribotide <=> 5-Carboxyamino-1-(5-phospho-D-ribosyl)imidazole. ATP + Aminoimidazole ribotide + HCO3- <=> ADP + Orthophosphate + 5-Carboxyamino-1-(5-phospho-D-ribosyl)imidazole (R07404, EC 6.3.4.18). Catalysed by 5-(carboxyamino)imidazole ribonucleotide synthase: purK (EpC_25550).
  5-Carboxyamino-1-(5-phospho-D-ribosyl)imidazole <=> 1-(5-Phospho-D-ribosyl)-5-amino-4-imidazolecarboxylate (R07405, EC 5.4.99.18). Catalysed by 5-(carboxyamino)imidazole ribonucleotide mutase: purE (EpC_25540).
  1-(5-Phospho-D-ribosyl)-5-amino-4-imidazolecarboxylate <=> 1-(5'-Phosphoribosyl)-5-amino-4-(N-succinocarboxamide)-imidazole. ATP + 1-(5-Phospho-D-ribosyl)-5-amino-4-imidazolecarboxylate + L-Aspartate <=> ADP + Orthophosphate + 1-(5'-Phosphoribosyl)-5-amino-4-(N-succinocarboxamide)-imidazole (R04591, EC 6.3.2.6). Catalysed by phosphoribosylaminoimidazole-succinocarboxamide synthase: purC (EpC_10990).
  1-(5'-Phosphoribosyl)-5-amino-4-(N-succinocarboxamide)-imidazole <=> 1-(5'-Phosphoribosyl)-5-amino-4-imidazolecarboxamide. 1-(5'-Phosphoribosyl)-5-amino-4-(N-succinocarboxamide)-imidazole <=> Fumarate + 1-(5'-Phosphoribosyl)-5-amino-4-imidazolecarboxamide (R04559, EC 4.3.2.2). Catalysed by adenylosuccinate lyase: purB (EpC_20930).
  1-(5'-Phosphoribosyl)-5-amino-4-imidazolecarboxamide <=> 1-(5'-Phosphoribosyl)-5-formamido-4-imidazolecarboxamide. 10-Formyltetrahydrofolate + 1-(5'-Phosphoribosyl)-5-amino-4-imidazolecarboxamide <=> Tetrahydrofolate + 1-(5'-Phosphoribosyl)-5-formamido-4-imidazolecarboxamide (R04560, EC 2.1.2.3). Catalysed by phosphoribosylaminoimidazolecarboxamide formyltransferase / IMP cyclohydrolase: purH.
  5'-Phosphoribosylglycinamide <=> 5'-Phosphoribosyl-N-formylglycinamide. Formate + ATP + 5'-Phosphoribosylglycinamide <=> ADP + Orthophosphate + 5'-Phosphoribosyl-N-formylglycinamide (R06974, EC 6.3.1.21). Catalysed by phosphoribosylglycinamide formyltransferase 2: purT (EpC_15750).
  (2S,3S)-3-Hydroxy-2-methylbutanoyl-CoA <=> 2-Methylacetoacetyl-CoA. (2S,3S)-3-Hydroxy-2-methylbutanoyl-CoA + NAD+ <=> 2-Methylacetoacetyl-CoA + NADH + H+ (R04203, EC 1.1.1.35). Catalysed by 3-hydroxyacyl-CoA dehydrogenase / enoyl-CoA hydratase / 3-hydroxybutyryl-CoA epimerase: fadJ; 3-hydroxyacyl-CoA dehydrogenase / enoyl-CoA hydratase / 3-hydroxybutyryl-CoA epimerase / enoyl-CoA isomerase: fadB.
  (2S,3S)-3-Hydroxy-2-methylbutanoyl-CoA <=> 2-Methylbut-2-enoyl-CoA. (2S,3S)-3-Hydroxy-2-methylbutanoyl-CoA <=> 2-Methylbut-2-enoyl-CoA + H2O (R04204, EC 4.2.1.17). Catalysed by 3-hydroxyacyl-CoA dehydrogenase / enoyl-CoA hydratase / 3-hydroxybutyryl-CoA epimerase: fadJ; 3-hydroxyacyl-CoA dehydrogenase / enoyl-CoA hydratase / 3-hydroxybutyryl-CoA epimerase / enoyl-CoA isomerase: fadB.
  2-Octaprenyl-6-methoxy-1,4-benzoquinone <=> 2-Octaprenyl-3-methyl-6-methoxy-1,4-benzoquinone. 2-Octaprenyl-6-methoxy-1,4-benzoquinone + S-Adenosyl-L-methionine <=> 2-Octaprenyl-3-methyl-6-methoxy-1,4-benzoquinone + S-Adenosyl-L-homocysteine (R04990). Catalysed by demethylmenaquinone methyltransferase / 2-methoxy-6-polyprenyl-1,4-benzoquinol methylase: ubiE.
  2-Octaprenyl-3-methyl-5-hydroxy-6-methoxy-1,4-benzoquinone <=> Ubiquinone-8. 2-Octaprenyl-3-methyl-5-hydroxy-6-methoxy-1,4-benzoquinone + S-Adenosyl-L-methionine <=> Ubiquinone-8 + S-Adenosyl-L-homocysteine (R05614, EC 2.1.1.64). Catalysed by 2-polyprenyl-6-hydroxyphenyl methylase / 3-demethylubiquinone-9 3-methyltransferase: ubiG.
  Ethanol <=> Acetaldehyde. Ethanol + Ubiquinone <=> Acetaldehyde + Ubiquinol (R09479, EC 1.1.5.5). Catalysed by alcohol dehydrogenase (quinone), cytochrome c subunit: EpC_32630.
  meso-2,3-Butanediol <=> (S)-Acetoin. meso-2,3-Butanediol + NAD+ <=> (S)-Acetoin + NADH + H+ (R10504, EC 1.1.1.-). Catalysed by (R,R)-butanediol dehydrogenase / meso-butanediol dehydrogenase / diacetyl reductase: adhB.
  UDP-glucose <=> D-Glucose 1-phosphate. UTP + D-Glucose 1-phosphate <=> Diphosphate + UDP-glucose (R00289, EC 2.7.7.9). Catalysed by UTP--glucose-1-phosphate uridylyltransferase: galF (EpC_13970), galU (EpC_16450).
  D-Fructose <=> D-Fructose 6-phosphate. ATP + D-Fructose <=> ADP + D-Fructose 6-phosphate (R00760, EC 2.7.1.4). Catalysed by fructokinase: scrK (EpC_19570).
  Sucrose <=> D-Fructose. Sucrose + H2O <=> D-Fructose + D-Glucose (R00801, EC 3.2.1.26). Catalysed by beta-fructofuranosidase: scrB (EpC_19600).
  UDP-glucose <=> alpha,alpha'-Trehalose 6-phosphate. UDP-glucose + alpha-D-Glucose 6-phosphate <=> UDP + alpha,alpha'-Trehalose 6-phosphate (R02737, EC 2.4.1.15). Catalysed by trehalose 6-phosphate synthase: EpC_12770, otsA (EpC_15300).
  alpha,alpha'-Trehalose 6-phosphate <=> alpha,alpha-Trehalose. alpha,alpha'-Trehalose 6-phosphate + H2O <=> alpha,alpha-Trehalose + Orthophosphate (R02778, EC 3.1.3.12). Catalysed by trehalose 6-phosphate phosphatase: otsB (EpC_15290).
  Enzyme N6-(dihydrolipoyl)lysine + NAD+ <=> Enzyme N6-(lipoyl)lysine + NADH + H+ (R07618, EC 1.8.1.4). Catalysed by dihydrolipoyl dehydrogenase: lpdA.
  Sinigrin-6-phosphate + H2O <=> Allyl isothiocyanate + Sulfate + D-Glucose 6-phosphate (R13792, EC 3.2.1.86). Catalysed by 6-phospho-beta-glucosidase: bglA (EpC_31190).

## Other genes on the map
  glpE (EpC_34420): Thiosulfate sulfurtransferase [K02439; EC 2.8.1.1]
  plsX (EpC_21510): Fatty acid/phospholipid synthesis protein [K03621; EC 2.3.1.274]
  EpC_04060: L-lysine 6-monooxygenase (NADPH) [K10531; EC 1.14.13.195, 1.14.13.196]

Name of this pathway: Biosynthesis of secondary metabolites - Erwinia pyrifoliae Ep1/96
KEGG pathway epy01110

## Modules complete in this genome
  Valine/isoleucine biosynthesis, pyruvate => valine / 2-oxobutanoate => isoleucine (M00019)
  Cysteine biosynthesis, serine => cysteine (M00021)
  Shikimate pathway, phosphoenolpyruvate + erythrose-4P => chorismate (M00022)
  Tryptophan biosynthesis, chorismate => tryptophan (M00023)
  Phenylalanine biosynthesis, chorismate => phenylpyruvate => phenylalanine (M00024)
  Riboflavin biosynthesis, plants and bacteria, GTP => riboflavin/FMN/FAD (M00125)
  C10-C20 isoprenoid biosynthesis, bacteria (M00364)
  Histidine biosynthesis, PRPP => histidine (M00026)
  Ubiquinone biosynthesis, prokaryotes, chorismate (+ polyprenyl-PP) => ubiquinol (M00117)
  Pantothenate biosynthesis, valine/L-aspartate => pantothenate (M00119)
  Threonine biosynthesis, aspartate => homoserine => threonine (M00018)
  Heme biosynthesis, plants and bacteria, glutamate => heme (M00121)
  C5 isoprenoid biosynthesis, non-mevalonate pathway (M00096)
  Leucine biosynthesis, 2-oxoisovalerate => 2-oxoisocaproate (M00432)
  Siroheme biosynthesis, glutamyl-tRNA => siroheme (M00846)
  Kanosamine biosynthesis, glucose-6P => kanosamine (M00877)

## Related pathways
  Glycolysis / Gluconeogenesis; Citrate cycle (TCA cycle); Pentose phosphate pathway; Ascorbate and aldarate metabolism; Mycolic acid biosynthesis; Ubiquinone and other terpenoid-quinone biosynthesis; Arginine biosynthesis; Purine metabolism; Alanine, aspartate and glutamate metabolism; Glycine, serine and threonine metabolism; Monobactam biosynthesis; Cysteine and methionine metabolism; Valine, leucine and isoleucine degradation; Valine, leucine and isoleucine biosynthesis; Lysine biosynthesis; Carbapenem biosynthesis; Histidine metabolism; Tryptophan metabolism; Phenylalanine, tyrosine and tryptophan biosynthesis; Novobiocin biosynthesis; Cyanoamino acid metabolism; Starch and sucrose metabolism; Streptomycin biosynthesis; Polyketide sugar unit biosynthesis; Acarbose and validamycin biosynthesis; Glycerophospholipid metabolism; alpha-Linolenic acid metabolism; Glyoxylate and dicarboxylate metabolism; Butanoate metabolism; Riboflavin metabolism; Pantothenate and CoA biosynthesis; Porphyrin metabolism; Terpenoid backbone biosynthesis; Biosynthesis of various antibiotics; Biosynthesis of various plant secondary metabolites
